AGORA2 Escherichia coli 99 1781: genome-scale metabolic model of Escherichia coli 99 1781 (version 2.01)
AGORA2 reconstructs the metabolism of human-associated microbes: drafts from KBase/ModelSEED refined with the DEMETER pipeline (Heinken et al. 2023, PMID 36658342).

The model has 3579 reactions, 3126 metabolites and 1379 genes. Metabolites by compartment: cytosol 2016, extracellular space 555, periplasm 555.

Subsystems (reactions, genes):
- Transport, periplasmatic: 1140, 0
- Exchange/demand reaction: 575, 117
- Glycerophospholipid metabolism: 205, 78
- Drug metabolism: 184, 5
- Fatty acid synthesis: 132, 13
- Nucleotide interconversion: 85, 70
- Arginine and proline metabolism: 45, 73
- Cell wall biosynthesis: 39, 37
- Reactions with no subsystem: 39, 21
- Glycolysis/gluconeogenesis: 38, 64
- Xenobiotics metabolism: 36, 40
- Pyruvate metabolism: 35, 69
- Phenylalanine metabolism: 33, 36
- Fructose and mannose metabolism: 33, 57
- Valine, leucine, and isoleucine metabolism: 32, 37
- Methionine and cysteine metabolism: 30, 40
- Lipopolysaccharide biosynthesis: 30, 32
- Folate metabolism: 29, 30
- Ubiquinone and other terpenoid-quinone biosynthesis: 28, 18
- Pentose phosphate pathway: 27, 36
- Pentose and glucuronate interconversions: 27, 44
- Starch and sucrose metabolism: 27, 28
- Citric acid cycle: 24, 36
- Flavonoid, isoflavonoid, and polyphenol metabolism: 24, 21
- Pyrimidine synthesis: 23, 22
- Lysine metabolism: 21, 22
- Fatty acid oxidation: 21, 23
- Vitamin B12 metabolism: 21, 16
- Glycine, serine, alanine, and threonine metabolism: 21, 33
- NAD metabolism: 20, 26
- Terpenoid backbone biosynthesis: 20, 17
- Biotin metabolism: 19, 13
- Propanoate metabolism: 18, 32
- Tryptophan metabolism: 18, 27
- Aminosugar metabolism: 18, 30
- Peptide metabolism: 18, 11
- Histidine metabolism: 17, 21
- Pyrimidine catabolism: 16, 18
- Glyoxylate and dicarboxylate metabolism: 16, 37
- Purine catabolism: 16, 21
- Miscellaneous: 16, 32
- Vitamin B6 metabolism: 15, 19
- Vitamin B2 metabolism: 15, 20
- Thiamine metabolism: 15, 22
- Galactose metabolism: 15, 21
- Alanine and aspartate metabolism: 14, 19
- CoA synthesis: 13, 12
- Purine synthesis: 13, 13
- Sphingolipid metabolism: 13, 8
- Glutathione metabolism: 12, 24
- Glutamate metabolism: 12, 26
- Sulfur metabolism: 12, 21
- Inositol phosphate metabolism: 11, 10
- Tyrosine metabolism: 9, 16
- Urea cycle: 9, 19
- Heme synthesis: 9, 11
- Ascorbate and aldarate metabolism: 8, 12
- Butanoate metabolism: 8, 7
- Beta-alanine metabolism: 8, 18
- N-glycan degradation: 8, 9
- Nitrogen metabolism: 7, 6
- Bile acid metabolism: 6, 2
- Plant polysaccharide degradation: 6, 5
- Nucleotide sugar metabolism: 6, 11
- Others: 6, 8
- Methane metabolism: 5, 6
- O-glycan degradation: 5, 3
- Naphthalene degradation: 5, 3
- Unassigned: 5, 9
- Aminobenzoate degradation: 4, 7
- Nucleotide salvage pathway: 4, 6
- Phenylpropanoid biosynthesis: 4, 2
- Cholesterol metabolism: 4, 5
- Squalene and cholesterol synthesis: 4, 7
- Geraniol degradation: 4, 8
- Vitamin A metabolism: 4, 10
- Fluorobenzoate degradation: 3, 1
- Benzoate degradation: 3, 2
- Tetrahydrobiopterin metabolism: 3, 2
- Primary amine metabolism: 3, 4
- Fatty acid biosynthesis: 3, 2
- Taurine and hypotaurine metabolism: 3, 7
- ROS detoxification: 3, 11
- Polycyclic aromatic hydrocarbon degradation: 2, 1
- Zeatin biosynthesis: 2, 2
- Toluene degradation: 2, 3
- Atrazine degradation: 2, 2
- Oxidative phosphorylation: 2, 3
- Steroid metabolism: 2, 4
- Biosynthesis of siderophore group nonribosomal peptides: 2, 3
- Polyketide sugar unit biosynthesis: 2, 2
- Diterpenoid biosynthesis: 2, 1
- tRNA Charging: 2, 3
- Bile acid synthesis: 2, 8
- Histone phosphorylation: 2, 5
- Limonene and pinene degradation: 2, 2
- CoA catabolism: 2, 3
- Isoquinoline alkaloid biosynthesis: 2, 3
- Selenoamino acid metabolism: 2, 4
- Carbon fixation pathways in prokaryotes: 1, 4
- Glycine, serine and threonine metabolism: 1, 1
- Transport, extracellular: 1, 0
- C5-branched dibasic acid metabolism: 1, 2
- Nicotine degradation: 1, 1
- Heparan sulfate degradation: 1, 2
- Glycosphingolipid metabolism: 1, 2
- Arachidonic acid metabolism: 1, 2
- D-Arginine and D-ornithine metabolism: 1, 2
- Cyanoamino acid metabolism: 1, 2
- Lipoate metabolism: 1, 1
- Carbon fixation in photosynthetic organisms: 1, 1